Biosynthesis of secondary metabolites - Bacillus zhangzhouensis (part 1 of 3)
KEGG pathway bzh01110
Organism: Bacillus zhangzhouensis (Prokaryotes > Bacteria > Bacilli > Bacillus)
The steps and any description are KEGG's general ones. This genome's genes are matched to them by orthology.
Only part of this genome's gene assignments is listed here.
Class: Pathway map

[Valine/isoleucine biosynthesis, pyruvate => valine / 2-oxobutanoate => isoleucine (module M00019, complete in this genome)]
(1) Pyruvate <=> (S)-2-Acetolactate. (S)-2-Acetolactate + CO2 <=> 2 Pyruvate (R00226, EC 2.2.1.6). Catalysed by acetolactate synthase I/II/III large subunit: ilvB (NF868_11180), alsS (NF868_15235); acetolactate synthase I/III small subunit: ilvN (NF868_11175).
(2) (S)-2-Acetolactate <=> 3-Hydroxy-3-methyl-2-oxobutanoic acid (R05071, EC 1.1.1.86). Catalysed by ketol-acid reductoisomerase: ilvC (NF868_11170).
(3) 3-Hydroxy-3-methyl-2-oxobutanoic acid <=> (R)-2,3-Dihydroxy-3-methylbutanoate. (R)-2,3-Dihydroxy-3-methylbutanoate + NADP+ <=> 3-Hydroxy-3-methyl-2-oxobutanoic acid + NADPH + H+ (R04440, EC 1.1.1.86). Catalysed by ketol-acid reductoisomerase: ilvC.
Alternative to steps 2-3: (S)-2-Acetolactate => (R)-2,3-Dihydroxy-3-methylbutanoate. (R)-2,3-Dihydroxy-3-methylbutanoate + NADP+ <=> (S)-2-Acetolactate + NADPH + H+ (R04439, EC 1.1.1.86). Catalysed by ketol-acid reductoisomerase: ilvC.
(4) (R)-2,3-Dihydroxy-3-methylbutanoate <=> 3-Methyl-2-oxobutanoic acid. (R)-2,3-Dihydroxy-3-methylbutanoate <=> 3-Methyl-2-oxobutanoic acid + H2O (R04441, EC 4.2.1.9). Catalysed by dihydroxy-acid dehydratase: ilvD (NF868_08655).
(5) 3-Methyl-2-oxobutanoic acid <=> L-Valine. L-Valine + 2-Oxoglutarate <=> 3-Methyl-2-oxobutanoic acid + L-Glutamate (R01214, EC 2.6.1.42). Catalysed by branched-chain amino acid aminotransferase: ilvE (NF868_11185), NF868_16130.
(6) New starting compound: 2-Oxobutanoate <=> (S)-2-Aceto-2-hydroxybutanoate. Pyruvate + 2-Oxobutanoate <=> (S)-2-Aceto-2-hydroxybutanoate + CO2 (R08648, EC 2.2.1.6). Catalysed by acetolactate synthase I/II/III large subunit: ilvB, alsS; acetolactate synthase I/III small subunit: ilvN.
(7) (S)-2-Aceto-2-hydroxybutanoate <=> (R)-3-Hydroxy-3-methyl-2-oxopentanoate (R05069, EC 1.1.1.86). Catalysed by ketol-acid reductoisomerase: ilvC.
(8) (R)-3-Hydroxy-3-methyl-2-oxopentanoate <=> (R)-2,3-Dihydroxy-3-methylpentanoate. (R)-2,3-Dihydroxy-3-methylpentanoate + NADP+ <=> (R)-3-Hydroxy-3-methyl-2-oxopentanoate + NADPH + H+ (R05068, EC 1.1.1.86). Catalysed by ketol-acid reductoisomerase: ilvC.
(9) (R)-2,3-Dihydroxy-3-methylpentanoate <=> (S)-3-Methyl-2-oxopentanoic acid. (R)-2,3-Dihydroxy-3-methylpentanoate <=> (S)-3-Methyl-2-oxopentanoic acid + H2O (R05070, EC 4.2.1.9). Catalysed by dihydroxy-acid dehydratase: ilvD.
(10) (S)-3-Methyl-2-oxopentanoic acid <=> L-Isoleucine. L-Isoleucine + 2-Oxoglutarate <=> (S)-3-Methyl-2-oxopentanoic acid + L-Glutamate (R02199, EC 2.6.1.42). Catalysed by branched-chain amino acid aminotransferase: ilvE, NF868_16130.

[Histidine biosynthesis, PRPP => histidine (module M00026, complete in this genome)]
(1) 5-Phospho-alpha-D-ribose 1-diphosphate <=> 1-(5-Phospho-D-ribosyl)-ATP. 1-(5-Phospho-D-ribosyl)-ATP + Diphosphate <=> ATP + 5-Phospho-alpha-D-ribose 1-diphosphate (R01071, EC 2.4.2.17). Catalysed by ATP phosphoribosyltransferase: hisG (NF868_14600); ATP phosphoribosyltransferase regulatory subunit: NF868_14605.
(2) 1-(5-Phospho-D-ribosyl)-ATP <=> Phosphoribosyl-AMP. 1-(5-Phospho-D-ribosyl)-ATP + H2O <=> Phosphoribosyl-AMP + Diphosphate (R04035, EC 3.6.1.31). Catalysed by phosphoribosyl-AMP cyclohydrolase / phosphoribosyl-ATP pyrophosphohydrolase: hisIE (NF868_14570).
(3) Phosphoribosyl-AMP <=> 5-(5-Phospho-D-ribosylaminoformimino)-1-(5-phosphoribosyl)-imidazole-4-carboxamide. Phosphoribosyl-AMP + H2O <=> 5-(5-Phospho-D-ribosylaminoformimino)-1-(5-phosphoribosyl)-imidazole-4-carboxamide (R04037, EC 3.5.4.19). Catalysed by phosphoribosyl-AMP cyclohydrolase / phosphoribosyl-ATP pyrophosphohydrolase: hisIE.
(4) 5-(5-Phospho-D-ribosylaminoformimino)-1-(5-phosphoribosyl)-imidazole-4-carboxamide <=> N-(5'-Phospho-D-1'-ribulosylformimino)-5-amino-1-(5''-phospho-D-ribosyl)-4-imidazolecarboxamide (R04640, EC 5.3.1.16). Catalysed by phosphoribosylformimino-5-aminoimidazole carboxamide ribotide isomerase: hisA (NF868_14580).
(5) N-(5'-Phospho-D-1'-ribulosylformimino)-5-amino-1-(5''-phospho-D-ribosyl)-4-imidazolecarboxamide <=> D-erythro-1-(Imidazol-4-yl)glycerol 3-phosphate. N-(5'-Phospho-D-1'-ribulosylformimino)-5-amino-1-(5''-phospho-D-ribosyl)-4-imidazolecarboxamide + L-Glutamine <=> D-erythro-1-(Imidazol-4-yl)glycerol 3-phosphate + 1-(5'-Phosphoribosyl)-5-amino-4-imidazolecarboxamide + L-Glutamate (R04558, EC 4.3.2.10). Catalysed by imidazole glycerol-phosphate synthase subunit HisF: hisF (NF868_14575); imidazole glycerol-phosphate synthase subunit HisH: hisH (NF868_14585).
(6) D-erythro-1-(Imidazol-4-yl)glycerol 3-phosphate <=> 3-(Imidazol-4-yl)-2-oxopropyl phosphate. D-erythro-1-(Imidazol-4-yl)glycerol 3-phosphate <=> 3-(Imidazol-4-yl)-2-oxopropyl phosphate + H2O (R03457, EC 4.2.1.19). Catalysed by imidazoleglycerol-phosphate dehydratase: hisB (NF868_14590).
(7) 3-(Imidazol-4-yl)-2-oxopropyl phosphate <=> L-Histidinol phosphate. L-Histidinol phosphate + 2-Oxoglutarate <=> 3-(Imidazol-4-yl)-2-oxopropyl phosphate + L-Glutamate (R03243, EC 2.6.1.9). Catalysed by histidinol-phosphate aminotransferase: hisC (NF868_09005).
(8) L-Histidinol phosphate <=> L-Histidinol. L-Histidinol phosphate + H2O <=> L-Histidinol + Orthophosphate (R03013, EC 3.1.3.15). Catalysed by histidinol-phosphatase (PHP family): hisJ (NF868_12230).
(9) L-Histidinol <=> L-Histidinal. L-Histidinol + NAD+ <=> L-Histidinal + NADH + H+ (R03012, EC 1.1.1.23). Catalysed by histidinol dehydrogenase: hisD (NF868_14595).
(10) L-Histidinal <=> L-Histidine. L-Histidinal + H2O + NAD+ <=> L-Histidine + NADH + H+ (R01163, EC 1.1.1.23). Catalysed by histidinol dehydrogenase: hisD.

[C5 isoprenoid biosynthesis, non-mevalonate pathway (module M00096, complete in this genome)]
(1) D-Glyceraldehyde 3-phosphate + Pyruvate <=> 1-Deoxy-D-xylulose 5-phosphate. Pyruvate + D-Glyceraldehyde 3-phosphate <=> 1-Deoxy-D-xylulose 5-phosphate + CO2 (R05636, EC 2.2.1.7). Catalysed by 1-deoxy-D-xylulose-5-phosphate synthase: dxs (NF868_09805).
(2) 1-Deoxy-D-xylulose 5-phosphate <=> 2-C-Methyl-D-erythritol 4-phosphate. 2-C-Methyl-D-erythritol 4-phosphate + NADP+ <=> 1-Deoxy-D-xylulose 5-phosphate + NADPH + H+ (R05688, EC 1.1.1.267). Catalysed by 1-deoxy-D-xylulose-5-phosphate reductoisomerase: dxr (NF868_07295).
(3) 2-C-Methyl-D-erythritol 4-phosphate <=> 4-(Cytidine 5'-diphospho)-2-C-methyl-D-erythritol. 2-C-Methyl-D-erythritol 4-phosphate + CTP <=> 4-(Cytidine 5'-diphospho)-2-C-methyl-D-erythritol + Diphosphate (R05633, EC 2.7.7.60). Catalysed by 2-C-methyl-D-erythritol 4-phosphate cytidylyltransferase: ispD (NF868_00610).
(4) 4-(Cytidine 5'-diphospho)-2-C-methyl-D-erythritol <=> 2-Phospho-4-(cytidine 5'-diphospho)-2-C-methyl-D-erythritol. 4-(Cytidine 5'-diphospho)-2-C-methyl-D-erythritol + ATP <=> 2-Phospho-4-(cytidine 5'-diphospho)-2-C-methyl-D-erythritol + ADP (R05634, EC 2.7.1.148). Catalysed by 4-diphosphocytidyl-2-C-methyl-D-erythritol kinase: ispE (NF868_00305).
(5) 2-Phospho-4-(cytidine 5'-diphospho)-2-C-methyl-D-erythritol <=> 2-C-Methyl-D-erythritol 2,4-cyclodiphosphate. 2-Phospho-4-(cytidine 5'-diphospho)-2-C-methyl-D-erythritol <=> 2-C-Methyl-D-erythritol 2,4-cyclodiphosphate + CMP (R05637, EC 4.6.1.12). Catalysed by 2-C-methyl-D-erythritol 2,4-cyclodiphosphate synthase: ispF (NF868_00615).
(6) 2-C-Methyl-D-erythritol 2,4-cyclodiphosphate <=> 1-Hydroxy-2-methyl-2-butenyl 4-diphosphate. 2-C-Methyl-D-erythritol 2,4-cyclodiphosphate + 2 Reduced ferredoxin <=> 1-Hydroxy-2-methyl-2-butenyl 4-diphosphate + H2O + 2 Oxidized ferredoxin (R08689, EC 1.17.7.1). Catalysed by (E)-4-hydroxy-3-methylbut-2-enyl-diphosphate synthase: ispG (NF868_10185). Alternatively: 1-Hydroxy-2-methyl-2-butenyl 4-diphosphate + H2O + Oxidized flavodoxin <=> 2-C-Methyl-D-erythritol 2,4-cyclodiphosphate + Reduced flavodoxin (R10859, EC 1.17.7.3). Catalysed by (E)-4-hydroxy-3-methylbut-2-enyl-diphosphate synthase: ispG.
(7) 1-Hydroxy-2-methyl-2-butenyl 4-diphosphate <=> Isopentenyl diphosphate. 1-Hydroxy-2-methyl-2-butenyl 4-diphosphate + 2 Reduced ferredoxin + 2 H+ <=> Isopentenyl diphosphate + 2 Oxidized ferredoxin + H2O (R05884, EC 1.17.7.4). Catalysed by 4-hydroxy-3-methylbut-2-en-1-yl diphosphate reductase: NF868_10245.
(8) Isopentenyl diphosphate <=> Dimethylallyl diphosphate (R01123, EC 5.3.3.2). Catalysed by isopentenyl-diphosphate Delta-isomerase: fni (NF868_09140).

[Siroheme biosynthesis, glutamyl-tRNA => siroheme (module M00846, complete in this genome)]
(1) L-Glutamyl-tRNA(Glu) <=> (S)-4-Amino-5-oxopentanoate. L-Glutamyl-tRNA(Glu) + NADPH + H+ <=> (S)-4-Amino-5-oxopentanoate + tRNA(Glu) + NADP+ (R04109, EC 1.2.1.70). Catalysed by glutamyl-tRNA reductase: hemA (NF868_11105).
(2) (S)-4-Amino-5-oxopentanoate <=> 5-Aminolevulinate. 5-Aminolevulinate <=> (S)-4-Amino-5-oxopentanoate (R02272, EC 5.4.3.8). Catalysed by glutamate-1-semialdehyde 2,1-aminomutase: NF868_03660, hemL (NF868_11080).
(3) 5-Aminolevulinate <=> Porphobilinogen. 2 5-Aminolevulinate <=> Porphobilinogen + 2 H2O (R00036, EC 4.2.1.24). Catalysed by porphobilinogen synthase: hemB (NF868_11085).
(4) Porphobilinogen <=> Hydroxymethylbilane. 4 Porphobilinogen + H2O <=> Hydroxymethylbilane + 4 Ammonia (R00084, EC 2.5.1.61). Catalysed by hydroxymethylbilane synthase: hemC (NF868_11095).
(5) Hydroxymethylbilane <=> Uroporphyrinogen III. Hydroxymethylbilane <=> Uroporphyrinogen III + H2O (R03165, EC 4.2.1.75). Catalysed by uroporphyrinogen-III synthase: NF868_08110, NF868_11090.
(6) Uroporphyrinogen III <=> Precorrin 2. 2 S-Adenosyl-L-methionine + Uroporphyrinogen III <=> 2 S-Adenosyl-L-homocysteine + Precorrin 2 (R03194, EC 2.1.1.107). Catalysed by uroporphyrin-III C-methyltransferase: cobA (NF868_06825).
(7) Precorrin 2 <=> Sirohydrochlorin. Precorrin 2 + NAD+ <=> Sirohydrochlorin + NADH + H+ (R03947, EC 1.3.1.76). Catalysed by precorrin-2 dehydrogenase: NF868_06835.
(8) Sirohydrochlorin <=> Siroheme. Siroheme + 2 H+ <=> Fe2+ + Sirohydrochlorin (R02864, EC 4.99.1.4). Catalysed by sirohydrochlorin ferrochelatase: NF868_06830.

[Shikimate pathway, phosphoenolpyruvate + erythrose-4P => chorismate (module M00022, complete in this genome)]
(1) Phosphoenolpyruvate + D-Erythrose 4-phosphate <=> 2-Dehydro-3-deoxy-D-arabino-heptonate 7-phosphate. Phosphoenolpyruvate + D-Erythrose 4-phosphate + H2O <=> 2-Dehydro-3-deoxy-D-arabino-heptonate 7-phosphate + Orthophosphate (R01826, EC 2.5.1.54). Catalysed by 3-deoxy-7-phosphoheptulonate synthase / chorismate mutase: NF868_12310.
(2) 2-Dehydro-3-deoxy-D-arabino-heptonate 7-phosphate <=> 3-Dehydroquinate. 2-Dehydro-3-deoxy-D-arabino-heptonate 7-phosphate <=> 3-Dehydroquinate + Orthophosphate (R03083, EC 4.2.3.4). Catalysed by 3-dehydroquinate synthase: aroB (NF868_09045).
(3) 3-Dehydroquinate <=> 3-Dehydroshikimate. 3-Dehydroquinate <=> 3-Dehydroshikimate + H2O (R03084, EC 4.2.1.10). Catalysed by 3-dehydroquinate dehydratase II: aroQ (NF868_09905).
(4) 3-Dehydroshikimate <=> Shikimate. Shikimate + NADP+ <=> 3-Dehydroshikimate + NADPH + H+ (R02413, EC 1.1.1.25). Catalysed by shikimate dehydrogenase: aroE (NF868_10505).
(5) Shikimate <=> Shikimate 3-phosphate. ATP + Shikimate <=> ADP + Shikimate 3-phosphate (R02412, EC 2.7.1.71). Catalysed by shikimate kinase: NF868_01615.
(6) Shikimate 3-phosphate <=> 5-O-(1-Carboxyvinyl)-3-phosphoshikimate. Phosphoenolpyruvate + Shikimate 3-phosphate <=> Orthophosphate + 5-O-(1-Carboxyvinyl)-3-phosphoshikimate (R03460, EC 2.5.1.19). Catalysed by 3-phosphoshikimate 1-carboxyvinyltransferase: aroA (NF868_08995).
(7) 5-O-(1-Carboxyvinyl)-3-phosphoshikimate <=> Chorismate. 5-O-(1-Carboxyvinyl)-3-phosphoshikimate <=> Chorismate + Orthophosphate (R01714, EC 4.2.3.5). Catalysed by chorismate synthase: aroC (NF868_09050).

[Threonine biosynthesis, aspartate => homoserine => threonine (module M00018, complete in this genome)]
(1) L-Aspartate <=> 4-Phospho-L-aspartate. ATP + L-Aspartate <=> ADP + 4-Phospho-L-aspartate (R00480, EC 2.7.2.4). Catalysed by aspartate kinase: NF868_01875, dapG (NF868_07415), NF868_11715.
(2) 4-Phospho-L-aspartate <=> L-Aspartate 4-semialdehyde. L-Aspartate 4-semialdehyde + Orthophosphate + NADP+ <=> 4-Phospho-L-aspartate + NADPH + H+ (R02291, EC 1.2.1.11). Catalysed by aspartate-semialdehyde dehydrogenase: asd (NF868_07410).
(3) L-Aspartate 4-semialdehyde <=> L-Homoserine. L-Homoserine + NAD+ <=> L-Aspartate 4-semialdehyde + NADH + H+ (R01773, EC 1.1.1.3). Catalysed by homoserine dehydrogenase: NF868_13660. Alternatively: L-Homoserine + NADP+ <=> L-Aspartate 4-semialdehyde + NADPH + H+ (R01775, EC 1.1.1.3). Catalysed by homoserine dehydrogenase: NF868_13660.
(4) L-Homoserine <=> O-Phospho-L-homoserine. ATP + L-Homoserine <=> ADP + O-Phospho-L-homoserine (R01771, EC 2.7.1.39). Catalysed by homoserine kinase: thrB (NF868_13650).
(5) O-Phospho-L-homoserine <=> L-Threonine. O-Phospho-L-homoserine + H2O <=> L-Threonine + Orthophosphate (R01466, EC 4.2.3.1). Catalysed by threonine synthase: thrC (NF868_13655).

[Pantothenate biosynthesis, valine/L-aspartate => pantothenate (module M00119, complete in this genome)]
(1) L-Valine <=> 3-Methyl-2-oxobutanoic acid. Reaction R01214 (ilvE, NF868_16130), as in step 5 of module M00019.
(2) 3-Methyl-2-oxobutanoic acid <=> 2-Dehydropantoate. 5,10-Methylenetetrahydrofolate + 3-Methyl-2-oxobutanoic acid + H2O <=> Tetrahydrofolate + 2-Dehydropantoate (R01226, EC 2.1.2.11). Catalysed by 3-methyl-2-oxobutanoate hydroxymethyltransferase: panB (NF868_08910).
(3) 2-Dehydropantoate <=> (R)-Pantoate. (R)-Pantoate + NADP+ <=> 2-Dehydropantoate + NADPH + H+ (R02472, EC 1.1.1.169). Catalysed by 2-dehydropantoate 2-reductase: NF868_06540.
(4) New starting compound: L-Aspartate <=> beta-Alanine. L-Aspartate <=> beta-Alanine + CO2 (R00489, EC 4.1.1.11). Catalysed by aspartate 1-decarboxylase: panD (NF868_08900).
(5) (R)-Pantoate + beta-Alanine <=> Pantothenate. ATP + (R)-Pantoate + beta-Alanine <=> AMP + Diphosphate + Pantothenate (R02473, EC 6.3.2.1). Catalysed by pantoate--beta-alanine ligase: panC (NF868_08905).

[Leucine biosynthesis, 2-oxoisovalerate => 2-oxoisocaproate (module M00432, complete in this genome)]
(1) 3-Methyl-2-oxobutanoic acid + Acetyl-CoA <=> alpha-Isopropylmalate. alpha-Isopropylmalate + CoA <=> Acetyl-CoA + 3-Methyl-2-oxobutanoic acid + H2O (R01213, EC 2.3.3.13). Catalysed by 2-isopropylmalate synthase: NF868_11165.
(2) alpha-Isopropylmalate <=> (2R,3S)-3-Isopropylmalate. alpha-Isopropylmalate <=> 2-Isopropylmaleate + H2O (R03968, EC 4.2.1.33). Catalysed by 3-isopropylmalate/(R)-2-methylmalate dehydratase large subunit: leuC (NF868_11155); 3-isopropylmalate/(R)-2-methylmalate dehydratase small subunit: leuD (NF868_11150). Then: (2R,3S)-3-Isopropylmalate <=> 2-Isopropylmaleate + H2O (R04001, EC 4.2.1.33). Catalysed by 3-isopropylmalate/(R)-2-methylmalate dehydratase large subunit: leuC; 3-isopropylmalate/(R)-2-methylmalate dehydratase small subunit: leuD.
(3) (2R,3S)-3-Isopropylmalate => 4-Methyl-2-oxopentanoate. (2R,3S)-3-Isopropylmalate + NAD+ <=> (2S)-2-Isopropyl-3-oxosuccinate + NADH + H+ (R04426, EC 1.1.1.85). Catalysed by 3-isopropylmalate dehydrogenase: leuB (NF868_11160). Then: 4-Methyl-2-oxopentanoate + CO2 <=> (2S)-2-Isopropyl-3-oxosuccinate (R01652). Non-enzymatic.

[dTDP-L-Rha biosynthesis, Glc-1P => dTDP-L-Rha (module M00793, complete in this genome)]
(1) D-Glucose 1-phosphate <=> dTDP-glucose. dTTP + D-Glucose 1-phosphate <=> Diphosphate + dTDP-glucose (R02328, EC 2.7.7.24). Catalysed by glucose-1-phosphate thymidylyltransferase: NF868_15840.
(2) dTDP-glucose <=> dTDP-4-oxo-6-deoxy-D-glucose. dTDP-glucose <=> dTDP-4-oxo-6-deoxy-D-glucose + H2O (R06513, EC 4.2.1.46). Catalysed by dTDP-glucose 4,6-dehydratase: rfbB (NF868_15835).
(3) dTDP-4-oxo-6-deoxy-D-glucose <=> dTDP-4-dehydro-beta-L-rhamnose (R06514, EC 5.1.3.13). Catalysed by dTDP-4-dehydrorhamnose 3,5-epimerase: NF868_15825.
(4) dTDP-4-dehydro-beta-L-rhamnose <=> dTDP-L-rhamnose. dTDP-L-rhamnose + NADP+ <=> dTDP-4-dehydro-beta-L-rhamnose + NADPH + H+ (R02777, EC 1.1.1.133). Catalysed by dTDP-4-dehydrorhamnose reductase: rfbD (NF868_15830).

[Bacilysin biosynthesis, prephenate => bacilysin (module M00787, complete in this genome)]
(1) Prephenate <=> 3-[(4R)-4-Hydroxycyclohexa-1,5-dien-1-yl]-2-oxopropanoate. Prephenate <=> 3-[(4R)-4-Hydroxycyclohexa-1,5-dien-1-yl]-2-oxopropanoate + CO2 (R10934, EC 4.1.1.100). Catalysed by prephenate decarboxylase: NF868_15795.
(2) 3-[(4R)-4-Hydroxycyclohexa-1,5-dien-1-yl]-2-oxopropanoate <=> 3-[(1E,4R)-4-Hydroxycyclohex-2-en-1-ylidene]-2-oxopropanoate (R11065, EC 5.3.3.19). Catalysed by 3-[(4R)-4-hydroxycyclohexa-1,5-dien-1-yl]-2-oxopropanoate isomerase: NF868_15800.
(3) 3-[(1E,4R)-4-Hydroxycyclohex-2-en-1-ylidene]-2-oxopropanoate => (3E)-3-[(1R,5R,6S)-5-Hydroxy-7-oxabicyclo[4.1.0]heptan-2-ylidene]-2-oxopropanoate. Reaction R11066.
(4) (3E)-3-[(1R,5R,6S)-5-Hydroxy-7-oxabicyclo[4.1.0]heptan-2-ylidene]-2-oxopropanoate <=> 3-[(1R,2S,5R,6S)-5-Hydroxy-7-oxabicyclo[4.1.0]heptan-2-yl]-2-oxopropanoate. Reaction R11067.
(5) 3-[(1R,2S,5R,6S)-5-Hydroxy-7-oxabicyclo[4.1.0]heptan-2-yl]-2-oxopropanoate <=> L-Dihydroanticapsin. Reaction R11068.
(6) L-Dihydroanticapsin <=> L-Anticapsin. L-Dihydroanticapsin + NAD+ <=> L-Anticapsin + NADH + H+ (R10917, EC 1.1.1.385). Catalysed by dihydroanticapsin dehydrogenase: NF868_15805.
(7) L-Anticapsin <=> Bacilysin. L-Anticapsin + L-Alanine + ATP <=> Bacilysin + Orthophosphate + ADP (R11064, EC 6.3.2.49). Catalysed by L-alanine-L-anticapsin ligase: NF868_15810.

[C10-C20 isoprenoid biosynthesis, bacteria (module M00364, complete in this genome)]
(1) Dimethylallyl diphosphate + Isopentenyl diphosphate <=> Geranyl diphosphate. Dimethylallyl diphosphate + Isopentenyl diphosphate <=> Diphosphate + Geranyl diphosphate (R01658, EC 2.5.1.1). Catalysed by geranylgeranyl diphosphate synthase, type II: NF868_09810.
(2) Geranyl diphosphate + Isopentenyl diphosphate <=> trans,trans-Farnesyl diphosphate. Geranyl diphosphate + Isopentenyl diphosphate <=> Diphosphate + trans,trans-Farnesyl diphosphate (R02003, EC 2.5.1.10). Catalysed by geranylgeranyl diphosphate synthase, type II: NF868_09810.
(3) trans,trans-Farnesyl diphosphate + Isopentenyl diphosphate <=> Geranylgeranyl diphosphate. trans,trans-Farnesyl diphosphate + Isopentenyl diphosphate <=> Diphosphate + Geranylgeranyl diphosphate (R02061, EC 2.5.1.29). Catalysed by geranylgeranyl diphosphate synthase, type II: NF868_09810.

[Kanosamine biosynthesis, glucose-6P => kanosamine (module M00877, complete in this genome)]
(1) D-Glucose 6-phosphate <=> 3-Dehydro-D-glucose 6-phosphate. D-Glucose 6-phosphate + NAD+ <=> 3-Dehydro-D-glucose 6-phosphate + NADH + H+ (R10519, EC 1.1.1.361). Catalysed by glucose-6-phosphate 3-dehydrogenase: NF868_01580.
(2) 3-Dehydro-D-glucose 6-phosphate <=> Kanosamine 6-phosphate. Kanosamine 6-phosphate + 2-Oxoglutarate <=> 3-Dehydro-D-glucose 6-phosphate + L-Glutamate (R10698, EC 2.6.1.104). Catalysed by 3-dehydro-glucose-6-phosphate---glutamate transaminase: NF868_01570.
(3) Kanosamine 6-phosphate <=> Kanosamine. Kanosamine 6-phosphate + H2O <=> Kanosamine + Orthophosphate (R10547, EC 3.1.3.92). Catalysed by kanosamine-6-phosphate phosphatase: NF868_01575.

[Cysteine biosynthesis, serine => cysteine (module M00021, complete in this genome)]
(1) L-Serine <=> O-Acetyl-L-serine. L-Serine + Acetyl-CoA <=> O-Acetyl-L-serine + CoA (R00586, EC 2.3.1.30). Catalysed by serine O-acetyltransferase: cysE (NF868_00625).
(2) O-Acetyl-L-serine + Hydrogen sulfide <=> L-Cysteine. O-Acetyl-L-serine + Hydrogen sulfide <=> L-Cysteine + Acetate (R00897, EC 2.5.1.47). Catalysed by cysteine synthase: cysK (NF868_00450), cysK (NF868_12415).

[Heme biosynthesis, plants and bacteria, glutamate => heme (module M00121, partly present)]
(1) L-Glutamate <=> L-Glutamyl-tRNA(Glu). Reaction R05578.
(2) L-Glutamyl-tRNA(Glu) <=> (S)-4-Amino-5-oxopentanoate. Reaction R04109 (hemA), as in step 1 of module M00846.
(3) (S)-4-Amino-5-oxopentanoate <=> 5-Aminolevulinate. Reaction R02272 (NF868_03660, hemL), as in step 2 of module M00846.
(4) 5-Aminolevulinate <=> Porphobilinogen. Reaction R00036 (hemB), as in step 3 of module M00846.
(5) Porphobilinogen <=> Hydroxymethylbilane. Reaction R00084 (hemC), as in step 4 of module M00846.
(6) Hydroxymethylbilane <=> Uroporphyrinogen III. Reaction R03165 (NF868_08110, NF868_11090), as in step 5 of module M00846.
(7) Uroporphyrinogen III <=> Coproporphyrinogen III. Uroporphyrinogen III <=> Coproporphyrinogen III + 4 CO2 (R03197, EC 4.1.1.37). Catalysed by uroporphyrinogen decarboxylase: hemE (NF868_04395).
(8) Coproporphyrinogen III <=> Protoporphyrinogen IX. Coproporphyrinogen III + 2 S-Adenosyl-L-methionine <=> Protoporphyrinogen IX + 2 CO2 + 2 L-Methionine + 2 5'-Deoxyadenosine (R06895, EC 1.3.98.3). Catalysed by oxygen-independent coproporphyrinogen III oxidase: NF868_04250, hemW (NF868_10420).
(9) Protoporphyrinogen IX <=> Protoporphyrin. Protoporphyrinogen IX + 3 Oxygen <=> Protoporphyrin + 3 Hydrogen peroxide (R03222, EC 1.3.3.4). Catalysed by protoporphyrinogen/coproporphyrinogen III oxidase: hemY (NF868_04405).
(10) Protoporphyrin <=> Heme. Protoporphyrin + Fe2+ <=> Heme + 2 H+ (R00310, EC 4.98.1.1). Catalysed by protoporphyrin/coproporphyrin ferrochelatase: hemH (NF868_04400).

[Riboflavin biosynthesis, plants and bacteria, GTP => riboflavin/FMN/FAD (module M00125, partly present)]
(1) GTP <=> 2,5-Diamino-6-(5-phospho-D-ribosylamino)pyrimidin-4(3H)-one. GTP + 4 H2O <=> Formate + 2,5-Diamino-6-(5-phospho-D-ribosylamino)pyrimidin-4(3H)-one + 2 Orthophosphate (R00425, EC 3.5.4.25). Catalysed by GTP cyclohydrolase II: NF868_03155, NF868_16255.
(2) 2,5-Diamino-6-(5-phospho-D-ribosylamino)pyrimidin-4(3H)-one <=> 5-Amino-6-(5'-phosphoribosylamino)uracil. 2,5-Diamino-6-(5-phospho-D-ribosylamino)pyrimidin-4(3H)-one + H2O <=> 5-Amino-6-(5'-phosphoribosylamino)uracil + Ammonia (R03459, EC 3.5.4.26). Catalysed by diaminohydroxyphosphoribosylaminopyrimidine deaminase / 5-amino-6-(5-phosphoribosylamino)uracil reductase: ribD (NF868_03170), ribD (NF868_16260).
(3) 5-Amino-6-(5'-phosphoribosylamino)uracil <=> 5-Amino-6-(5'-phospho-D-ribitylamino)uracil. 5-Amino-6-(5'-phospho-D-ribitylamino)uracil + NADP+ <=> 5-Amino-6-(5'-phosphoribosylamino)uracil + NADPH + H+ (R03458, EC 1.1.1.193). Catalysed by diaminohydroxyphosphoribosylaminopyrimidine deaminase / 5-amino-6-(5-phosphoribosylamino)uracil reductase: ribD.
(4) 5-Amino-6-(5'-phospho-D-ribitylamino)uracil <=> 5-Amino-6-(1-D-ribitylamino)uracil. 5-Amino-6-(5'-phospho-D-ribitylamino)uracil + H2O <=> 5-Amino-6-(1-D-ribitylamino)uracil + Orthophosphate (R07280, EC 3.1.3.104). Catalysed by 5-amino-6-(5-phospho-D-ribitylamino)uracil phosphatase: NF868_01955, NF868_04950, NF868_15175.
(5) New starting compound: D-Ribulose 5-phosphate <=> L-3,4-Dihydroxybutan-2-one 4-phosphate. Reaction R07281.
(6) 5-Amino-6-(1-D-ribitylamino)uracil + L-3,4-Dihydroxybutan-2-one 4-phosphate <=> 6,7-Dimethyl-8-(D-ribityl)lumazine. 5-Amino-6-(1-D-ribitylamino)uracil + L-3,4-Dihydroxybutan-2-one 4-phosphate <=> 6,7-Dimethyl-8-(D-ribityl)lumazine + 2 H2O + Orthophosphate (R04457, EC 2.5.1.78). Catalysed by 6,7-dimethyl-8-ribityllumazine synthase: ribE (NF868_09335).
(7) 6,7-Dimethyl-8-(D-ribityl)lumazine <=> Riboflavin. 2 6,7-Dimethyl-8-(D-ribityl)lumazine <=> Riboflavin + 5-Amino-6-(1-D-ribitylamino)uracil (R00066, EC 2.5.1.9). Catalysed by riboflavin synthase: ribE (NF868_09345).
(8) Riboflavin <=> FMN. ATP + Riboflavin <=> ADP + FMN (R00549, EC 2.7.1.26). Catalysed by riboflavin kinase / FMN adenylyltransferase: ribF (NF868_07370).
(9) FMN <=> FAD. ATP + FMN <=> Diphosphate + FAD (R00161, EC 2.7.7.2). Catalysed by riboflavin kinase / FMN adenylyltransferase: ribF.

[Menaquinone biosynthesis, chorismate (+ polyprenyl-PP) => menaquinol (module M00116, partly present)]
(1) Chorismate <=> Isochorismate. Reaction R01717.
(2) Isochorismate <=> 2-Succinyl-5-enolpyruvyl-6-hydroxy-3-cyclohexene-1-carboxylate. Isochorismate + 2-Oxoglutarate <=> 2-Succinyl-5-enolpyruvyl-6-hydroxy-3-cyclohexene-1-carboxylate + CO2 (R08165, EC 2.2.1.9). Catalysed by 2-succinyl-5-enolpyruvyl-6-hydroxy-3-cyclohexene-1-carboxylate synthase: menD (NF868_12780).
(3) 2-Succinyl-5-enolpyruvyl-6-hydroxy-3-cyclohexene-1-carboxylate <=> (1R,6R)-6-Hydroxy-2-succinylcyclohexa-2,4-diene-1-carboxylate. 2-Succinyl-5-enolpyruvyl-6-hydroxy-3-cyclohexene-1-carboxylate <=> (1R,6R)-6-Hydroxy-2-succinylcyclohexa-2,4-diene-1-carboxylate + Pyruvate (R08166, EC 4.2.99.20). Catalysed by 2-succinyl-6-hydroxy-2,4-cyclohexadiene-1-carboxylate synthase: menH (NF868_12775).
(4) (1R,6R)-6-Hydroxy-2-succinylcyclohexa-2,4-diene-1-carboxylate <=> 2-Succinylbenzoate. 2-Succinylbenzoate + H2O <=> (1R,6R)-6-Hydroxy-2-succinylcyclohexa-2,4-diene-1-carboxylate (R04031, EC 4.2.1.113). Catalysed by o-succinylbenzoate synthase: menC (NF868_12760).
